Exchange and demand reactions in an organism or community that the file does not name
Subsystem of Rectum.out.p_ctg.gfa.seq.fa.len.linear.fa.bin.1271 (ParkinsonLab/ChickenGIT_modeling), a genome-scale metabolic model of an organism or community that the file does not name. It holds 100 reactions.

Boundary reactions, extracellular space, both ways: Phosphate; Mn2+; Zn2+; Co2+; Ni2+; fe3; H+; Ca2+; Cu2+; Fe2+; Na+; K+; Mg; H2O; NH3; H2S; Cl-; Sulfate; L-Tryptophan; L-Histidine; L-Serine; L-Arginine; L-Glutamine; Chorismate; L-Cysteine; L-Isoleucine; L-Leucine; L-Methionine; L-Proline; L-Threonine; PAN; Thiamin; Riboflavin.

Boundary reactions, extracellular space, leaves the system: Heme; Guanosine; Inosine; Adenosine; Cd2+; Puromycin; Xanthosine; Deoxyguanosine; Decanoate; ddca; Myristic acid; tetradecenoate; Palmitate; hexadecenoate; ocdca; octadecenoate; Hexanoate; octanoate; Hg2+; Pb; Maltotridecaose-e0; Maltose; D-Glucose; Maltooctaose-e0; Maltohexaose-e0; Maltoundecaose-e0; CO2; O2; 5-Methylthio-D-ribose; Acetate; Propionate; Urea; (R)-1,2-Propanediol; 1,2-Propanediol; Acetaldehyde; HCN; DMSO; Methyl sulfide; Ethanol; Formaldehyde; D-Glyceraldehyde; H2O2; H2; indol; Molybdate; Nitrous oxide; NO; Propanal; (CH3)3NO; MTTL; Methane; CO; Methanol; N2; hn; n-Butanol; Acetone; 1,3-Propanediol; Pantoate; 4-Hydroxybenzoate; D-Fructose; L-Alanine; GLUM; CoA; GTP.

Boundary reactions, cytosol, leaves the system: p-Cresol; Biomass.